One subsystem of mitomodels (opencobra/cobratoolbox), a genome-scale metabolic model of Homo sapiens: 5 reactions and 5 genes.

reaction | equation | compartment | EC | gene rule | PMID
Alanine-Glyoxylate Transaminase (Irreversible), Mitochondrial | L-Alanine + Glyoxylate → Pyruvate + Glycine | mitochondrion | 2.6.1.44 | (AGXT2) or (ETNPPL) | 15240345, 9038835, 9783918
L-Asparaginase, Mitochondrial | H2O + L-Asparagine → L-Aspartate + Ammonium | mitochondrion | 3.5.1.1 | ASRGL1 | 11984834
Aspartate N-Acetyltransferase, Mitochondrial | L-Aspartate + Acetyl Coenzyme A → H+ + CoA + N-Acetyl-L-Aspartate | mitochondrion | 2.3.1.17 | - | 11279290
Aspartate Transaminase | 2-Oxoglutarate + L-Aspartate ⇌ L-Glutamate + Oxaloacetate | mitochondrion | 2.6.1.1 | GOT2 | 6930651
Amino-Acid N-Acetyltransferase | Acetyl Coenzyme A + L-Alanine ⇌ H+ + CoA + N-Acetyl-L-Alanine | mitochondrion | 2.3.1.1 | NAGS | 12459178, 12594532

Genes: AGXT2, ETNPPL, ASRGL1, GOT2, NAGS

Subsystem: Alanine and aspartate metabolism